Naphthalene degradation in Streptococcus dysgalactiae subsp. equisimilis RE378
Subsystem of Path2Models BMID000000142368, a genome-scale metabolic model of Streptococcus dysgalactiae subsp. equisimilis RE378. It holds 2 reactions and 2 genes.
The model assigns no subsystems; reactions are grouped by the KEGG pathway of their KEGG reaction, so a group may be only a fragment of its pathway. Arrows are two-way because the pipeline did not curate directions.

- H(+) + NADH(2-) + 1-naphthaldehyde <-> (1-naphthyl)methanol + NAD(+) in the intracellular. 1-hydroxymethylnaphthalene:NAD+ oxidoreductase (EC 1.1.1.1), encoded by GGS_0059 or GGS_0060. KEGG R06917.
- H(+) + NADH(2-) + 2-naphthaldehyde <-> (2-naphthyl)methanol + NAD(+) in the intracellular. (2-naphthyl)methanol:NAD+ oxidoreductase (EC 1.1.1.1, 1.1.1.90), encoded by GGS_0059 or GGS_0060. KEGG R06927.

Genes: GGS_0059, GGS_0060